AGORA 1.03 Clostridium indolis DSM 755: Tyrosine metabolism
Organism: Clostridium indolis DSM 755
4 reactions and 19 genes.

1. 3, 4-Dihydroxyphenylethyleneglycol:NAD+ Oxidoreductase (34DHOXPEGOX), EC 1.1.1.1
   3,4-Dihydroxymandelaldehyde + H+ + NADH <-> 3,4-Dihydroxyphenylethyleneglycol + NAD+  (cytosol)
   Genes: g.209340.CDS.1417 or g.209340.CDS.2005 or g.209340.CDS.3314 or g.209340.CDS.3725 or g.209340.CDS.3423 or g.209340.CDS.726 or g.209340.CDS.2480 or g.209340.CDS.5053 or g.209340.CDS.5348

2. prephenate dehydrogenase (PPND), EC 1.3.1.12
   NAD+ + Prephenate -> 3-(4-hydroxyphenyl)pyruvate + CO2 + NADH  (cytosol)
   Genes: g.209340.CDS.5816

3. Tyrosine Transaminase (TYRTA), EC 2.6.1.1, 2.6.1.5, 2.6.1.57
   2-Oxoglutarate + L-tyrosine <-> 3-(4-hydroxyphenyl)pyruvate + L-glutamate(1-)  (cytosol)
   Genes: (g.209340.CDS.2984 or g.209340.CDS.5960 or g.209340.CDS.2420 or g.209340.CDS.777 or g.209340.CDS.1866 or g.209340.CDS.3310 or g.209340.CDS.3696) or g.209340.CDS.5960 or (g.209340.CDS.4327 and (g.209340.CDS.4327 or g.209340.CDS.6097))

4. PrephenateNADP+ oxidoreductase(decarboxylating) (PPND2), EC 1.3.1.13
   NADP+ + Prephenate -> 3-(4-hydroxyphenyl)pyruvate + CO2 + NADPH  (cytosol)
   Genes: g.209340.CDS.5816